Path2Models BMID000000141110: Thiamine metabolism
Organism: Laribacter hongkongensis (strain HLHK9)
10 reactions and 15 genes.
The model assigns no subsystems; reactions are grouped by the KEGG pathway of their KEGG reaction, so a group may be only a fragment of its pathway. Arrows are two-way because the pipeline did not curate directions.

- L-cysteine zwitterion + [Enzyme]-cysteine <-> L-alanine zwitterion + [Enzyme]-S-sulfanylcysteine in the intracellular. L-cysteine:[ThiI] sulfurtransferase (EC 2.8.1.7), encoded by LHK_02865.
- H(+) + ADP + 4-methyl-5-(2-phosphonatooxyethyl)thiazole(2-) <-> ATP + 5-(2-hydroxyethyl)-4-methylthiazole in the intracellular. ATP:4-methyl-5-(2-hydroxyethyl)-thiazole 2-phosphotransferase (EC 2.7.1.50), encoded by LHK_02662 or MetaCyc_GHO5_2707_MONOMER.
- 2-Methyl-4-amino-5-hydroxymethylpyrimidine diphosphate + ADP <-> ATP + 4-amino-2-methyl-5-phosphonatomethylpyrimidine(2-) in the intracellular. ATP:4-amino-2-methyl-5-phosphomethylpyrimidine phosphotransferase (EC 2.7.4.7), encoded by LHK_00016 or LHK_02660 or MetaCyc_GHO5_16_MONOMER or MetaCyc_GHO5_2705_MONOMER.
- H(+) + ADP + 4-amino-2-methyl-5-phosphonatomethylpyrimidine(2-) <-> ATP + 4-amino-5-hydroxymethyl-2-methylpyrimidine in the intracellular. ATP:4-amino-5-hydroxymethyl-2-methylpyrimidine 5-phosphotransferase (EC 2.7.1.49), encoded by LHK_00016 or LHK_02660 or MetaCyc_GHO5_2705_MONOMER.
- 4-amino-5-hydroxymethyl-2-methylpyrimidine <-> 5-amino-1-(5-phosphonato-D-ribosyl)imidazol-3-ium in the intracellular. R03472, encoded by LHK_02659.
- H(+) + 2-Methyl-4-amino-5-hydroxymethylpyrimidine diphosphate + 4-methyl-5-(2-phosphonatooxyethyl)thiazole(2-) <-> diphosphate(3-) + thiamine(1+) monophosphate(2-) in the intracellular. 2-methyl-4-amino-5-hydroxymethylpyrimidine-diphosphate:4-methyl-5-(2-phosphoethyl)-thiazole 2-methyl-4-aminopyridine-5-methenyltransferase (EC 2.5.1.3), encoded by LHK_02661 or MetaCyc_GHO5_2706_MONOMER.
- ATP + thiamine(1+) monophosphate(2-) <-> ADP + Thiamine diphosphate in the intracellular. ATP:thiamin-phosphate phosphotransferase (EC 2.7.4.16), encoded by LHK_02387 or MetaCyc_GHO5_2422_MONOMER.
- H2O + Thiamine diphosphate <-> H(+) + thiamine(1+) monophosphate(2-) + phosphate in the intracellular. Thiamin diphosphate phosphohydrolase (EC 3.6.1.15), encoded by LHK_02387.
- H(+) + pyruvate + D-glyceraldehyde 3-phosphate <-> CO(2) + 1-deoxy-D-xylulose 5-phosphate(2-) in the intracellular. 1-Deoxy-D-xylulose-5-phosphate pyruvate-lyase (carboxylating) (EC 2.2.1.7), encoded by LHK_02324 or MetaCyc_GHO5_2358_MONOMER.
- 2-(2-carboxy-4-methylthiazol-5-yl)ethyl phosphate <-> (R,Z)- 2-(2-carboxy-4-methylthiazol-5(2H)-ylidene)ethyl phosphate in the intracellular. 2-(2-carboxy-4-methylthiazol-5-yl)ethyl phosphate isomerase (EC 5.3.99.10), encoded by MetaCyc_GHO5_647_MONOMER.

Genes: LHK_02387, MetaCyc_GHO5_2422_MONOMER, LHK_02865, LHK_02659, LHK_02662, MetaCyc_GHO5_2707_MONOMER, LHK_00016, LHK_02660, MetaCyc_GHO5_16_MONOMER, MetaCyc_GHO5_2705_MONOMER, LHK_02661, MetaCyc_GHO5_2706_MONOMER, LHK_02324, MetaCyc_GHO5_2358_MONOMER, MetaCyc_GHO5_647_MONOMER